Citrate cycle (TCA cycle) in Spirochaetaceae bacterium
Subsystem of 1898206.0 (lanl/friendlyNets), a genome-scale metabolic model of Spirochaetaceae bacterium. It holds 12 reactions and 23 genes.
The model file names no subsystems; reactions are grouped by the subsystem or pathway that their identifiers have in BiGG, VMH, KEGG or MetaCyc, so a group may be only a fragment of its pathway.

1. (S)-malate:NAD+ oxidoreductase, EC 1.1.1.299, 1.1.1.37
   L-Malate + NAD <=> NADH + Oxaloacetate + H+  (cytosol)
   Genes: UCF99544.1 or UCF96689.1 or UCF97496.1 or UCF95964.1

2. acetyl-CoA:oxaloacetate C-acetyltransferase (thioester-hydrolysing), EC 2.3.3.1, 2.3.3.16, 2.3.3.3
   H2O + Acetyl-CoA + Oxaloacetate => CoA + H+ + Citrate  (cytosol)
   Genes: UCF96705.1 or UCF98703.1

3. citrate hydro-lyase (cis-aconitate-forming), EC 4.2.1.3, 4.2.1.4
   Citrate <=> H2O + cis-Aconitate  (cytosol)
   Genes: UCF96714.1

4. isocitrate hydro-lyase (cis-aconitate-forming), EC 4.2.1.3
   Isocitrate <=> cis-Aconitate + H2O  (cytosol)
   Genes: UCF96714.1

5. Succinate:CoA ligase (ADP-forming), EC 6.2.1.5
   ATP + CoA + Succinate => ADP + Phosphate + Succinyl-CoA  (cytosol)
   Genes: UCF96709.1 and UCF96710.1

6. succinyl-CoA:enzyme N6-(dihydrolipoyl)lysine S-succinyltransferase, EC 2.3.1.61
   Succinyl-CoA + Dihydrolipoamide <=> CoA + S-Succinyldihydrolipoamide  (cytosol)
   Genes: UCF96707.1

7. 3-Carboxy-1-hydroxypropyl-ThPP:lipoamde, EC 1.2.4.2
   3-Carboxy-1-hydroxypropyl-ThPP + Lipoamide <=> S-Succinyldihydrolipoamide + TPP  (cytosol)
   Genes: UCF96708.1

8. 2-Oxoglutarate:Thiamin diphosphate 2-oxidoreductase(decarboxylating, EC 1.2.4.2
   2-Oxoglutarate + TPP + H+ => CO2 + 3-Carboxy-1-hydroxypropyl-ThPP  (cytosol)
   Genes: UCF96708.1

9. (S)-malate hydro-lyase (fumarate-forming), EC 4.2.1.2
   L-Malate <=> H2O + Fumarate  (cytosol)
   Genes: UCF96713.1 or UCF97772.1 or UCF97437.1 or UCF97771.1 or UCF97438.1

10. Isocitrate:NADP+ oxidoreductase (decarboxylating), EC 1.1.1.42
   Isocitrate + NADP <=> NADPH + H+ + Oxalosuccinate  (cytosol)
   Genes: UCF96892.1

11. oxalosuccinate carboxy-lyase (2-oxoglutarate-forming), EC 1.1.1.42, 4.1.1.-
   Oxalosuccinate + H+ => 2-Oxoglutarate + CO2  (cytosol)
   Genes: UCF96892.1

12. 2-oxoglutarate:ferredoxin oxidoreductase (decarboxylating), EC 1.2.7.3
   CoA + 2-Oxoglutarate + 2 Oxidizedferredoxin => CO2 + H+ + Succinyl-CoA + 2 Reducedferredoxin  (cytosol)
   Genes: UCF97369.1 or UCF96284.1 or UCF96282.1 or UCF96283.1 or UCF97368.1 or UCF97369.1 or UCG00209.1